2-Oxocarboxylic acid metabolism - Algibacter luteus
KEGG pathway alut01210
Organism: Algibacter luteus (Prokaryotes > Bacteria > Bacteroidota > Algibacter)
Projected from a reference pathway through KEGG orthologs, so not all of it need apply to this organism.
Only part of this genome's gene assignments is listed here.
Class: Pathway map

2-Oxocarboxylic acids, also called 2-oxo acids and alpha-keto acids, are the most elementary set of metabolites that includes pyruvate (2-oxopropanoate), 2-oxobutanoate, oxaloacetate (2-oxosuccinate) and 2-oxoglutarate. This diagram illustrates the architecture of chain extension and modification reaction modules for 2-oxocarboxylic acids. The chain extension module RM001 is a tricarboxylic pathway where acetyl-CoA derived carbon is used to extend the chain length by one. The chain modification modules RM002 (including RM032) and RM033, together with a reductive amination step (RC00006 or RC00036), generate basic and branched-chain amino acids, respectively. The modification module RM030 is used in the biosynthesis of glucosinolates, a class of plant secondary metabolites, for conversion to oxime followed by addition of thio-glucose moiety. Furthermore, the chain extension from 2-oxoadipate to 2-oxosuberate is followed by coenzyme B biosynthesis in methonogenic archaea.

Valine/isoleucine biosynthesis, pyruvate => valine / 2-oxobutanoate => isoleucine (module M00019, complete in this genome)
(1) Pyruvate => (S)-2-Acetolactate. (S)-2-Acetolactate + CO2 <=> 2 Pyruvate (R00226, EC 2.2.1.6). Catalysed by acetolactate synthase I/II/III large subunit: ilvB (O5O44_15900); acetolactate synthase I/III small subunit: ilvN (O5O44_15895).
(2) (S)-2-Acetolactate <=> 3-Hydroxy-3-methyl-2-oxobutanoic acid (R05071, EC 1.1.1.86). Catalysed by ketol-acid reductoisomerase: ilvC (O5O44_15890).
(3) 3-Hydroxy-3-methyl-2-oxobutanoic acid => (R)-2,3-Dihydroxy-3-methylbutanoate. (R)-2,3-Dihydroxy-3-methylbutanoate + NADP+ <=> 3-Hydroxy-3-methyl-2-oxobutanoic acid + NADPH + H+ (R04440, EC 1.1.1.86). Catalysed by ketol-acid reductoisomerase: ilvC.
- Alternative to steps 2-3: (S)-2-Acetolactate => (R)-2,3-Dihydroxy-3-methylbutanoate. (R)-2,3-Dihydroxy-3-methylbutanoate + NADP+ <=> (S)-2-Acetolactate + NADPH + H+ (R04439, EC 1.1.1.86). Catalysed by ketol-acid reductoisomerase: ilvC.
(4) (R)-2,3-Dihydroxy-3-methylbutanoate => 3-Methyl-2-oxobutanoic acid. (R)-2,3-Dihydroxy-3-methylbutanoate <=> 3-Methyl-2-oxobutanoic acid + H2O (R04441, EC 4.2.1.9). Catalysed by dihydroxy-acid dehydratase: ilvD (O5O44_15905).
(5) 3-Methyl-2-oxobutanoic acid <=> L-Valine. L-Valine + 2-Oxoglutarate <=> 3-Methyl-2-oxobutanoic acid + L-Glutamate (R01214, EC 2.6.1.42). Catalysed by branched-chain amino acid aminotransferase: O5O44_06375, O5O44_07565.
(6) New starting compound: 2-Oxobutanoate => (S)-2-Aceto-2-hydroxybutanoate. Pyruvate + 2-Oxobutanoate <=> (S)-2-Aceto-2-hydroxybutanoate + CO2 (R08648, EC 2.2.1.6). Catalysed by acetolactate synthase I/II/III large subunit: ilvB; acetolactate synthase I/III small subunit: ilvN.
(7) (S)-2-Aceto-2-hydroxybutanoate <=> (R)-3-Hydroxy-3-methyl-2-oxopentanoate (R05069, EC 1.1.1.86). Catalysed by ketol-acid reductoisomerase: ilvC.
(8) (R)-3-Hydroxy-3-methyl-2-oxopentanoate => (R)-2,3-Dihydroxy-3-methylpentanoate. (R)-2,3-Dihydroxy-3-methylpentanoate + NADP+ <=> (R)-3-Hydroxy-3-methyl-2-oxopentanoate + NADPH + H+ (R05068, EC 1.1.1.86). Catalysed by ketol-acid reductoisomerase: ilvC.
(9) (R)-2,3-Dihydroxy-3-methylpentanoate => (S)-3-Methyl-2-oxopentanoic acid. (R)-2,3-Dihydroxy-3-methylpentanoate <=> (S)-3-Methyl-2-oxopentanoic acid + H2O (R05070, EC 4.2.1.9). Catalysed by dihydroxy-acid dehydratase: ilvD.
(10) (S)-3-Methyl-2-oxopentanoic acid <=> L-Isoleucine. L-Isoleucine + 2-Oxoglutarate <=> (S)-3-Methyl-2-oxopentanoic acid + L-Glutamate (R02199, EC 2.6.1.42). Catalysed by branched-chain amino acid aminotransferase: O5O44_06375, O5O44_07565.

Citrate cycle, first carbon oxidation, oxaloacetate => 2-oxoglutarate (module M00010, complete in this genome)
(1) Oxaloacetate + Acetyl-CoA => Citrate. Citrate + CoA <=> Acetyl-CoA + H2O + Oxaloacetate (R00351, EC 2.3.3.1). Catalysed by citrate synthase: O5O44_04265.
(2) Citrate => Isocitrate. Citrate <=> cis-Aconitate + H2O (R01325, EC 4.2.1.3). Catalysed by aconitate hydratase: O5O44_07105; aconitate hydratase 2 / 2-methylisocitrate dehydratase: O5O44_07100. Then: Isocitrate <=> cis-Aconitate + H2O (R01900, EC 4.2.1.3). Catalysed by aconitate hydratase: O5O44_07105; aconitate hydratase 2 / 2-methylisocitrate dehydratase: O5O44_07100. Alternatively: Citrate <=> Isocitrate (R01324, EC 4.2.1.3). Catalysed by aconitate hydratase: O5O44_07105; aconitate hydratase 2 / 2-methylisocitrate dehydratase: O5O44_07100.
(3) Isocitrate => 2-Oxoglutarate. Isocitrate + NADP+ <=> Oxalosuccinate + NADPH + H+ (R01899, EC 1.1.1.42). Catalysed by isocitrate dehydrogenase: O5O44_06865. Then: Oxalosuccinate <=> 2-Oxoglutarate + CO2 (R00268, EC 1.1.1.42). Catalysed by isocitrate dehydrogenase: O5O44_06865. Alternatively: Isocitrate + NADP+ <=> 2-Oxoglutarate + CO2 + NADPH + H+ (R00267, EC 1.1.1.42). Catalysed by isocitrate dehydrogenase: O5O44_06865.

Isoleucine biosynthesis, pyruvate => 2-oxobutanoate (module M00535, complete in this genome)
(1) Pyruvate => (R)-2-Methylmalate. Acetyl-CoA + Pyruvate + H2O <=> (R)-2-Methylmalate + CoA (R07399, EC 2.3.3.21). Catalysed by (R)-citramalate synthase: O5O44_09380.
(2) (R)-2-Methylmalate => 2-Methylmaleate. (R)-2-Methylmalate <=> 2-Methylmaleate + H2O (R03896, EC 4.2.1.35). Catalysed by 3-isopropylmalate/(R)-2-methylmalate dehydratase large subunit: leuC (O5O44_09390); 3-isopropylmalate/(R)-2-methylmalate dehydratase small subunit: leuD (O5O44_09385).
(3) 2-Methylmaleate => D-erythro-3-Methylmalate. 2-Methylmaleate + H2O <=> D-erythro-3-Methylmalate (R03898, EC 4.2.1.35). Catalysed by 3-isopropylmalate/(R)-2-methylmalate dehydratase large subunit: leuC; 3-isopropylmalate/(R)-2-methylmalate dehydratase small subunit: leuD.
(4) D-erythro-3-Methylmalate => 2-Oxobutanoate. 2-Oxobutanoate + CO2 + NADH + H+ <=> D-erythro-3-Methylmalate + NAD+ (R00994, EC 1.1.1.85). Catalysed by 3-isopropylmalate dehydrogenase: leuB (O5O44_09375), leuB (O5O44_15755).

Leucine biosynthesis, 2-oxoisovalerate => 2-oxoisocaproate (module M00432, complete in this genome)
(1) 3-Methyl-2-oxobutanoic acid + Acetyl-CoA => alpha-Isopropylmalate. alpha-Isopropylmalate + CoA <=> Acetyl-CoA + 3-Methyl-2-oxobutanoic acid + H2O (R01213, EC 2.3.3.13). Catalysed by 2-isopropylmalate synthase: O5O44_15750.
(2) alpha-Isopropylmalate => (2R,3S)-3-Isopropylmalate. alpha-Isopropylmalate <=> 2-Isopropylmaleate + H2O (R03968, EC 4.2.1.33). Catalysed by 3-isopropylmalate/(R)-2-methylmalate dehydratase large subunit: leuC; 3-isopropylmalate/(R)-2-methylmalate dehydratase small subunit: leuD. Then: (2R,3S)-3-Isopropylmalate <=> 2-Isopropylmaleate + H2O (R04001, EC 4.2.1.33). Catalysed by 3-isopropylmalate/(R)-2-methylmalate dehydratase large subunit: leuC; 3-isopropylmalate/(R)-2-methylmalate dehydratase small subunit: leuD.
(3) (2R,3S)-3-Isopropylmalate => 4-Methyl-2-oxopentanoate. (2R,3S)-3-Isopropylmalate + NAD+ <=> (2S)-2-Isopropyl-3-oxosuccinate + NADH + H+ (R04426, EC 1.1.1.85). Catalysed by 3-isopropylmalate dehydrogenase: leuB. Then: 4-Methyl-2-oxopentanoate + CO2 <=> (2S)-2-Isopropyl-3-oxosuccinate (R01652). Non-enzymatic.

Ornithine biosynthesis, glutamate => ornithine (module M00028, partly present)
(1) L-Glutamate => N-Acetyl-L-glutamate. Reaction R00259.
(2) N-Acetyl-L-glutamate => N-Acetyl-L-glutamate 5-phosphate. ATP + N-Acetyl-L-glutamate <=> ADP + N-Acetyl-L-glutamate 5-phosphate (R02649, EC 2.7.2.8). Catalysed by acetylglutamate kinase: argB (O5O44_15780).
(3) N-Acetyl-L-glutamate 5-phosphate => N-Acetyl-L-glutamate 5-semialdehyde. N-Acetyl-L-glutamate 5-semialdehyde + Orthophosphate + NADP+ <=> N-Acetyl-L-glutamate 5-phosphate + NADPH + H+ (R03443, EC 1.2.1.38). Catalysed by N-acetyl-gamma-glutamyl-phosphate reductase: argC (O5O44_15810).
(4) N-Acetyl-L-glutamate 5-semialdehyde => N-Acetylornithine. N-Acetylornithine + 2-Oxoglutarate <=> N-Acetyl-L-glutamate 5-semialdehyde + L-Glutamate (R02283, EC 2.6.1.11). Catalysed by acetylornithine/N-succinyldiaminopimelate aminotransferase: O5O44_07145, O5O44_15800.
(5) N-Acetylornithine => L-Ornithine. N-Acetylornithine + H2O <=> Acetate + L-Ornithine (R00669, EC 3.5.1.16). Catalysed by acetylornithine deacetylase: O5O44_15775.

Further reactions
- L-Aspartate => 4-Phospho-L-aspartate. ATP + L-Aspartate <=> ADP + 4-Phospho-L-aspartate (R00480, EC 2.7.2.4). Catalysed by aspartate kinase: O5O44_00585, O5O44_02705.
- 4-Phospho-L-aspartate => L-Aspartate 4-semialdehyde. L-Aspartate 4-semialdehyde + Orthophosphate + NADP+ <=> 4-Phospho-L-aspartate + NADPH + H+ (R02291, EC 1.2.1.11). Catalysed by aspartate-semialdehyde dehydrogenase: O5O44_01120.
- Links 2-Oxoglutarate + L-Phenylalanine and L-Glutamate + Phenylpyruvate. L-Phenylalanine + 2-Oxoglutarate <=> Phenylpyruvate + L-Glutamate (R00694, EC 2.6.1.1). Catalysed by aspartate aminotransferase: O5O44_13080, O5O44_13395.
- Links 2-Oxoglutarate + L-Tyrosine and L-Glutamate + 3-(4-Hydroxyphenyl)pyruvate. L-Tyrosine + 2-Oxoglutarate <=> 3-(4-Hydroxyphenyl)pyruvate + L-Glutamate (R00734, EC 2.6.1.1). Catalysed by aspartate aminotransferase: O5O44_13080, O5O44_13395.
- 2-Oxoglutarate => Succinyl-CoA. 2-Oxoglutarate + CoA + NAD+ <=> Succinyl-CoA + CO2 + NADH + H+ (R08549, EC 1.2.1.105). Catalysed by 2-oxoglutarate dehydrogenase E1 component: O5O44_00260; dihydrolipoyl dehydrogenase: lpdA (O5O44_08065), lpdA (O5O44_11330); 2-oxoglutarate dehydrogenase E2 component (dihydrolipoamide succinyltransferase): odhB (O5O44_00255), O5O44_12425.
- 2-Oxoadipate => Glutaryl-CoA. 2-Oxoadipate + CoA + NAD+ <=> Glutaryl-CoA + CO2 + NADH + H+ (R01933, EC 1.2.1.-). Catalysed by dihydrolipoyl dehydrogenase: lpdA; 2-oxoglutarate dehydrogenase E2 component (dihydrolipoamide succinyltransferase): odhB, O5O44_12425.
- Pyruvate => Acetyl-CoA. Pyruvate + CoA + NAD+ <=> Acetyl-CoA + CO2 + NADH + H+ (R00209, EC 1.2.1.104). Catalysed by pyruvate dehydrogenase E1 component subunit alpha: pdhA (O5O44_03855); pyruvate dehydrogenase E1 component subunit beta: O5O44_15925; dihydrolipoyl dehydrogenase: lpdA; pyruvate dehydrogenase E2 component (dihydrolipoyllysine-residue acetyltransferase): O5O44_03860.
- 3-Methyl-2-oxobutanoic acid => 2-Methylpropanoyl-CoA. 3-Methyl-2-oxobutanoic acid + CoA + NAD+ <=> 2-Methylpropanoyl-CoA + CO2 + NADH + H+ (R01210, EC 1.2.1.25). Catalysed by dihydrolipoyl dehydrogenase: lpdA; 2-oxoisovalerate dehydrogenase E1 component: O5O44_09180.
- 2-Oxobutanoate <=> (S)-2-Aminobutanoate. (S)-2-Aminobutanoate + 2-Oxoglutarate <=> 2-Oxobutanoate + L-Glutamate (R10991, EC 2.6.1.42). Catalysed by branched-chain amino acid aminotransferase: O5O44_06375, O5O44_07565.
- (S)-3-Methyl-2-oxopentanoic acid => (S)-2-Methylbutanoyl-CoA. (S)-3-Methyl-2-oxopentanoic acid + CoA + NAD+ <=> (S)-2-Methylbutanoyl-CoA + CO2 + NADH + H+ (R03171, EC 1.2.1.25). Catalysed by dihydrolipoyl dehydrogenase: lpdA; 2-oxoisovalerate dehydrogenase E1 component: O5O44_09180.
- Oxaloacetate <=> L-Aspartate. L-Aspartate + 2-Oxoglutarate <=> Oxaloacetate + L-Glutamate (R00355, EC 2.6.1.1). Catalysed by aspartate aminotransferase: O5O44_13080, O5O44_13395.
- alpha-Isopropylmalate => (2R,3S)-3-Isopropylmalate. (2R,3S)-3-Isopropylmalate <=> alpha-Isopropylmalate (R10170, EC 4.2.1.33). Catalysed by 3-isopropylmalate/(R)-2-methylmalate dehydratase large subunit: leuC; 3-isopropylmalate/(R)-2-methylmalate dehydratase small subunit: leuD.
- (2R,3S)-3-Isopropylmalate => 4-Methyl-2-oxopentanoate. (2R,3S)-3-Isopropylmalate + NAD+ <=> 4-Methyl-2-oxopentanoate + CO2 + NADH + H+ (R10052, EC 1.1.1.85). Catalysed by 3-isopropylmalate dehydrogenase: leuB.
- 4-Methyl-2-oxopentanoate <=> L-Leucine. L-Leucine + 2-Oxoglutarate <=> 4-Methyl-2-oxopentanoate + L-Glutamate (R01090, EC 2.6.1.42). Catalysed by branched-chain amino acid aminotransferase: O5O44_06375, O5O44_07565.
- 4-Methyl-2-oxopentanoate => 3-Methylbutanoyl-CoA. 4-Methyl-2-oxopentanoate + CoA + NAD+ <=> 3-Methylbutanoyl-CoA + CO2 + NADH + H+ (R01651, EC 1.2.1.25). Catalysed by dihydrolipoyl dehydrogenase: lpdA; 2-oxoisovalerate dehydrogenase E1 component: O5O44_09180.
- 2-(2'-Methylthio)ethylmalic acid <=> 3-(2'-Methylthio)ethylmalic acid (R08620, EC 4.2.1.170). Catalysed by 3-isopropylmalate/(R)-2-methylmalate dehydratase large subunit: leuC.
- Links 2-Oxo-5-methylthiopentanoic acid and Homomethionine. 2-Oxo-5-methylthiopentanoic acid + L-Amino acid <=> Homomethionine + 2-Oxo acid (R08622, EC 2.6.1.-). Catalysed by branched-chain amino acid aminotransferase: O5O44_06375, O5O44_07565.
- 2-(3'-Methylthio)propylmalic acid <=> 3-(3'-Methylthio)propylmalic acid (R08624, EC 4.2.1.170). Catalysed by 3-isopropylmalate/(R)-2-methylmalate dehydratase large subunit: leuC.
- Links 2-Oxo-6-methylthiohexanoic acid and Dihomomethionine. 2-Oxo-6-methylthiohexanoic acid + L-Amino acid <=> Dihomomethionine + 2-Oxo acid (R08626, EC 2.6.1.-). Catalysed by branched-chain amino acid aminotransferase: O5O44_06375, O5O44_07565.
- 2-(4'-Methylthio)butylmalic acid <=> 3-(4'-Methylthio)butylmalic acid (R08628, EC 4.2.1.170). Catalysed by 3-isopropylmalate/(R)-2-methylmalate dehydratase large subunit: leuC.
- 2-(5'-Methylthio)pentylmalic acid <=> 3-(5'-Methylthio)pentylmalic acid (R08634, EC 4.2.1.170). Catalysed by 3-isopropylmalate/(R)-2-methylmalate dehydratase large subunit: leuC.
- 2-(6'-Methylthio)hexylmalic acid <=> 3-(6'-Methylthio)hexylmalic acid (R08641, EC 4.2.1.170). Catalysed by 3-isopropylmalate/(R)-2-methylmalate dehydratase large subunit: leuC.
- 2-(7'-Methylthio)heptylmalic acid <=> 3-(7'-Methylthio)heptylmalic acid (R08645, EC 4.2.1.170). Catalysed by 3-isopropylmalate/(R)-2-methylmalate dehydratase large subunit: leuC.

Modules complete in this genome
- Valine/isoleucine biosynthesis, pyruvate => valine / 2-oxobutanoate => isoleucine (M00019)
- Citrate cycle, first carbon oxidation, oxaloacetate => 2-oxoglutarate (M00010)
- Citrate cycle, second carbon oxidation, 2-oxoglutarate => oxaloacetate (M00011)
- Isoleucine biosynthesis, pyruvate => 2-oxobutanoate (M00535)
- Leucine biosynthesis, 2-oxoisovalerate => 2-oxoisocaproate (M00432)
- Pyruvate oxidation, pyruvate => acetyl-CoA (M00307)

Related pathways
- Citrate cycle (TCA cycle); Arginine biosynthesis; Alanine, aspartate and glutamate metabolism; Glycine, serine and threonine metabolism; Cysteine and methionine metabolism; Valine, leucine and isoleucine biosynthesis; Lysine biosynthesis; Lysine degradation; Pyruvate metabolism; Propanoate metabolism; Methane metabolism
